# Caprolactam degradation - Sphingomonas sp. NIBR02145
KEGG pathway spnb00930
Organism: Sphingomonas sp. NIBR02145 (Prokaryotes > Bacteria > Alphaproteobacteria > Sphingomonas)
The steps and any description are KEGG's general ones. This genome's genes are matched to them by orthology.
Only part of this genome's gene assignments is listed here.
Class: Metabolism > Xenobiotics biodegradation and metabolism

## Reactions
  epsilon-Caprolactone => 6-Hydroxyhexanoic acid. epsilon-Caprolactone + H2O <=> 6-Hydroxyhexanoic acid (R03751, EC 3.1.1.17). Catalysed by gluconolactonase: O3305_21115.
  Adipyl-CoA => 5-Carboxy-2-pentenoyl-CoA. Adipyl-CoA + FAD <=> 5-Carboxy-2-pentenoyl-CoA + FADH2 (R06943, EC 1.3.99.-). Catalysed by acyl-CoA dehydrogenase: O3305_12980.
